One subsystem of Gut microbiome atlas model msp_0779, a genome-scale metabolic model of [Clostridium] sp. CAG:417 (metagenomic species pangenome msp_0779): 9 reactions.
The model file names no subsystems; reactions are grouped by the subsystem or pathway that their identifiers have in BiGG, VMH, KEGG or MetaCyc, so a group may be only a fragment of its pathway.

1. sn-Glycero-3-phosphocholine glycerophosphohydrolase, EC 3.1.4.2, 3.1.4.46
   H2O + Glycerophosphocholine => Glycerol-3-phosphate + Choline  (cytosol)

2. sn-Glycerol-3-phosphate:(acceptor) 2-oxidoreductase, EC 1.1.99.5
   FAD + Glycerol-3-phosphate <=> Glycerone-phosphate + FADH2  (cytosol)

3. sn-Glycerol-3-phosphate:NAD+ 2-oxidoreductase, EC 1.1.1.8, 1.1.1.94, 1.1.1.261
   NADH + H+ + Glycerone-phosphate => NAD + Glycerol-3-phosphate  (cytosol)

4. CTP:sn-glycerol-3-phosphate cytidylyltransferase, EC 2.7.7.39
   CTP + Glycerol-3-phosphate <=> PPi + CDPglycerol  (cytosol)

5. CDPdiacylglycerol:sn-glycerol-3-phosphate 3-phosphatidyltransferase, EC 2.7.8.5
   Glycerol-3-phosphate + CDP-diacylglycerol => CMP + Phosphatidylglycerophosphate  (cytosol)

6. sn-Glycero-3-phosphoethanolamine glycerophosphohydrolase, EC 3.1.4.2, 3.1.4.46
   H2O + Glycerophosphoethanolamine => Glycerol-3-phosphate + Aminoethanol  (cytosol)

7. CTP:choline-phosphate cytidylyltransferase, EC 2.7.7.15
   CTP + Phosphocholine <=> PPi + CDPcholine  (cytosol)

8. CTP:phosphatidate cytidyltransferase, EC 2.7.7.41
   CTP + 1,2-diacyl-sn-glycerol 3-phosphate <=> PPi + CDP-diacylglycerol  (cytosol)

9. cardiolipin synthase, EC 2.7.8.-
   2 Phosphatidylglycerol <=> Glycerol + Cardiolipin  (cytosol)

Subsystem: Glycerophospholipid metabolism